Atrazine degradation in Lactobacillus delbrueckii subsp. allosunkii
Subsystem of Lactobacillus delbrueckii subsp. sunkii strain JCM 17838 (Tjmoutinho/Lactobacillus), a genome-scale metabolic model of Lactobacillus delbrueckii subsp. allosunkii. It holds 4 reactions and 3 genes.
The model file names no subsystems; reactions are grouped by the subsystem or pathway that their identifiers have in BiGG, VMH, KEGG or MetaCyc, so a group may be only a fragment of its pathway.

reaction | equation | compartment | EC | gene rule | PMID
rxn04779_c: rxn04779 | H2O + H+ + Cyromazine <-> NH3 + N-Cyclopropylammeline | cytosol | 3.5.4.- | 1050107_._3_._peg_._384 | -
rxn04780_c: rxn04780 | H2O + H+ + N-Cyclopropylammeline <-> NH3 + N-Cyclopropylammelide | cytosol | 3.5.4.- | 1050107_._3_._peg_._384 | -
rxn04781_c: rxn04781 | H2O + H+ + N-Cyclopropylammelide <-> Cyanuric acid + Cyclopropylamine | cytosol | 3.5.4.- | 1050107_._3_._peg_._384 | -
rxn03849_c: biuret amidohydrolase | H2O + Biuret <-> NH3 + Allophanate | cytosol | 3.5.1.84 | 1050107_._3_._peg_._172 or 1050107_._3_._peg_._761 | -

Genes: 1050107_._3_._peg_._384, 1050107_._3_._peg_._172, 1050107_._3_._peg_._761